Peptidoglycan biosynthesis in [Brachyspira] sp. CAG:484 (metagenomic species pangenome msp_0328)
Subsystem of Gut microbiome atlas model msp_0328, a genome-scale metabolic model of [Brachyspira] sp. CAG:484 (metagenomic species pangenome msp_0328). It holds 9 reactions.
The model file names no subsystems; reactions are grouped by the subsystem or pathway that their identifiers have in BiGG, VMH, KEGG or MetaCyc, so a group may be only a fragment of its pathway.

1. UDP-N-acetylmuramoyl-L-alanyl-D-glutamyl-L-lysine:alanyl-D-alanine, EC 6.3.2.10
   ATP + Ala-Ala + UDP-N-acetylmuramoyl-L-alanyl-D-glutamyl-L-lysine → ADP + Phosphate + H+ + UDP-N-acetylmuramoyl-L-alanyl-D-glutamyl-L-lysyl-D-alanyl-D-alanine  (cytosol)

2. UDP-N-acetylmuramoyl-L-alanyl-D-glutamyl-L-lysine:alanyl-D-alanine, EC 6.3.2.10
   ATP + Ala-Ala + UDP-N-acetylmuramoyl-L-alanyl-gamma-D-glutamyl-L-lysine → ADP + Phosphate + H+ + UDPMurAc(oyl-L-Ala-D-gamma-Glu-L-Lys-D-Ala-D-Ala)  (cytosol)

3. UDPMurAc(oyl-L-Ala-D-gamma-Glu-L-Lys-D-Ala-D-Ala):undecaprenyl-, EC 2.7.8.13
   Undecaprenylphosphate + UDPMurAc(oyl-L-Ala-D-gamma-Glu-L-Lys-D-Ala-D-Ala) ⇌ UMP + MurAc(oyl-L-Ala-D-gamma-Glu-L-Lys-D-Ala-D-Ala)-diphospho- undecaprenol  (cytosol)

4. UDPMurAc(oyl-L-Ala-D-gamma-Glu-L-Lys-D-Ala-D-Ala):undecaprenyl-, EC 2.7.8.13
   Undecaprenylphosphate + UDP-N-acetylmuramoyl-L-alanyl-D-glutamyl-6-carboxy-L-lysyl-D-alanyl- D-alanine ⇌ UMP + Undecaprenyl-diphospho-N-acetylmuramoyl-L-alanyl-D-glutamyl-meso-2-6-diaminopimeloyl-D-alanyl-D-alanine  (cytosol)

5. UDP-N-acetylglucosamine-N-acetylmuramyl-(pentapeptide)pyrophosphoryl-undecaprenol N-acetylglucosamine transferase, EC 2.4.1.227
   UDP-N-acetylglucosamine + Undecaprenyl-diphospho-N-acetylmuramoyl-L-alanyl-D-glutamyl-meso-2-6-diaminopimeloyl-D-alanyl-D-alanine ⇌ UDP + Undecaprenyl-diphospho-N-acetylmuramoyl--N-acetylglucosamine-L-ala-D-glu-meso-2-6-diaminopimeloyl-D-ala-D-ala  (cytosol)

6. UDP-N-acetylglucosamine-N-acetylmuramyl-(pentapeptide)pyrophosphoryl-undecaprenol N-acetylglucosamine transferase, EC 2.4.1.227
   UDP-N-acetylglucosamine + MurAc(oyl-L-Ala-D-gamma-Glu-L-Lys-D-Ala-D-Ala)-diphospho- undecaprenol ⇌ UDP + Undecaprenyl-diphospho-N-acetylmuramoyl-(N-acetylglucosamine)-L-alanyl-gamma-D-glutamyl-L-lysyl-D-alanyl-D-alanine  (cytosol)

7. Undecaprenyl-diphospho-N-acetylmuramoyl-(N-acetylglucosamine)-, EC 6.3.1.2
   ATP + NH3 + Undecaprenyl-diphospho-N-acetylmuramoyl-(N-acetylglucosamine)-L-alanyl-gamma-D-glutamyl-L-lysyl-D-alanyl-D-alanine → ADP + Phosphate + H+ + Undecaprenyl-diphospho-N-acetylmuramoyl-(N-acetylglucosamine)-L-alanyl-D-isoglutaminyl-L-lysyl-D-alanyl-D-alanine  (cytosol)

8. ATP:undecaprenol phosphotransferase, EC 2.7.1.66
   ATP + Undecaprenol → ADP + Undecaprenylphosphate  (cytosol)

9. Undecaprenyl-diphosphate phosphohydrolase, EC 3.6.1.27
   H2O + Bactoprenyl diphosphate → Phosphate + H+ + Undecaprenylphosphate  (cytosol)